2015_07_30_model (marichards/methanococcus): Polyprenyl Diphosphate Biosynthesis
Organism: an organism or community that the file does not name
4 reactions and 1 gene.

1. GGTT, EC 2.5.1.81
   Isopentenyldiphosphate + Geranylgeranyl_diphosphate -> PPi + All trans Pentaprenyl diphosphate C25H41O7P2  (cytosol)
   Genes: mmp0045

2. PPTT, EC 2.5.1.33
   Isopentenyldiphosphate + All trans Pentaprenyl diphosphate C25H41O7P2 -> PPi + all-trans-Hexaprenyl_diphosphate  (cytosol)
   Genes: mmp0045

3. trans-hexaprenyltranstransferase, EC 2.5.1.30
   Isopentenyldiphosphate + all-trans-Hexaprenyl_diphosphate <-> PPi + all-trans-Heptaprenyl_diphosphate  (cytosol)
   Genes: mmp0045

4. rxn12008, EC 2.5.1.-
   Isopentenyldiphosphate + all-trans-Heptaprenyl_diphosphate -> PPi + Farnesylfarnesylgeraniol  (cytosol)
   Genes: mmp0045